Thiamine metabolism in Escherichia coli
Subsystem of Escherichia_coli_str_K_12_substr_MG1655.mat&Lactobacillus_plantarum_JDM1.mat (Aruldoss-Immanuel/Community_model), a genome-scale metabolic model of Escherichia coli. It holds 20 reactions and 18 genes.

- 5-amino-1-(5-phospho-D-ribosyl)imidazole + H2O → 4-Amino-5-hydroxymethyl-2-methylpyrimidine + glycolaldehyde + 0.5 O2 + phosphate in the unknownCompartment1. 4-amino-5-hydroxymethyl-2-methylpyrimidine synthetase, encoded by 511145.12.peg.4108_org1.
- 4-Amino-5-hydroxymethyl-2-methylpyrimidine + ATP → 4-Amino-2-methyl-5-phosphomethylpyrimidine + ADP + H+ in the unknownCompartment1. hydroxymethylpyrimidine kinase (ATP), encoded by 511145.12.peg.2180_org1.
- 4-Amino-2-methyl-5-phosphomethylpyrimidine + ATP → 2-Methyl-4-amino-5-hydroxymethylpyrimidine diphosphate + ADP in the unknownCompartment1. phosphomethylpyrimidine kinase, encoded by 511145.12.peg.2180_org1.
- 2-Methyl-4-amino-5-hydroxymethylpyrimidine diphosphate + 4-Methyl-5-(2-phosphoethyl)-thiazole + H+ → Diphosphate + Thiamin monophosphate in the unknownCompartment1. thiamine-phosphate diphosphorylase, encoded by 511145.12.peg.4107_org1.
- ATP + Thiamin monophosphate → ADP + Thiamine diphosphate in the unknownCompartment1. thiamine-phosphate kinase, encoded by 511145.12.peg.433_org1.
- 5-amino-1-(5-phospho-D-ribosyl)imidazole + H2O + NAD+ → 4-Amino-2-methyl-5-phosphomethylpyrimidine + 2 Formate + 3 H+ + NADH in the unknownCompartment1. 4-amino-2-methyl-5-phosphomethylpyrimidine synthetase, encoded by 511145.12.peg.4090_org1.
- 4-Methyl-5-(2-hydroxyethyl)-thiazole + ATP → 4-Methyl-5-(2-phosphoethyl)-thiazole + ADP + H+ in the unknownCompartment1. hydroxyethylthiazole kinase, encoded by 511145.12.peg.2181_org1.
- ATP + L-cysteine + 1-deoxy-D-xylulose 5-phosphate + L-tyrosine → 4-Hydroxy-benzyl alcohol + 4-Methyl-5-(2-phosphoethyl)-thiazole + L-alanine + AMP + CO2 + H2O + H+ + Diphosphate in the unknownCompartment1. thiazole phosphate synthesis, encoded by 511145.12.peg.4103_org1 and 511145.12.peg.4104_org1 and 511145.12.peg.4105_org1 and 511145.12.peg.4106_org1.
- ATP + Thiamin → ADP + H+ + Thiamin monophosphate in the unknownCompartment1. thiamine kinase, encoded by 511145.12.peg.1150_org1.
- 5-amino-1-(5-phospho-D-ribosyl)imidazole + H2O → 4-Amino-5-hydroxymethyl-2-methylpyrimidine + glycolaldehyde + 0.5 O2 + phosphate in the unknownCompartment2. 4-amino-5-hydroxymethyl-2-methylpyrimidine synthetase, no gene assigned.
- 4-Amino-5-hydroxymethyl-2-methylpyrimidine + ATP → 4-Amino-2-methyl-5-phosphomethylpyrimidine + ADP + H+ in the unknownCompartment2. hydroxymethylpyrimidine kinase (ATP), encoded by 644042.15.peg.114_org2.
- 4-Amino-2-methyl-5-phosphomethylpyrimidine + ATP → 2-Methyl-4-amino-5-hydroxymethylpyrimidine diphosphate + ADP in the unknownCompartment2. phosphomethylpyrimidine kinase, encoded by 644042.15.peg.114_org2.
- 2-Methyl-4-amino-5-hydroxymethylpyrimidine diphosphate + 4-Methyl-5-(2-phosphoethyl)-thiazole + H+ → Diphosphate + Thiamin monophosphate in the unknownCompartment2. thiamine-phosphate diphosphorylase, encoded by 644042.15.peg.115_org2.
- ATP + Thiamin monophosphate → ADP + Thiamine diphosphate in the unknownCompartment2. thiamine-phosphate kinase, no gene assigned.
- 5-amino-1-(5-phospho-D-ribosyl)imidazole + H2O + NAD+ → 4-Amino-2-methyl-5-phosphomethylpyrimidine + 2 Formate + 3 H+ + NADH in the unknownCompartment2. 4-amino-2-methyl-5-phosphomethylpyrimidine synthetase, no gene assigned.
- ATP + L-cysteine + 1-deoxy-D-xylulose 5-phosphate + L-tyrosine → 4-Hydroxy-benzyl alcohol + 4-Methyl-5-(2-phosphoethyl)-thiazole + L-alanine + AMP + CO2 + H2O + H+ + Diphosphate in the unknownCompartment2. thiazole phosphate synthesis, encoded by 644042.15.peg.1651_org2 and (644042.15.peg.1998_org2 or 644042.15.peg.1871_org2).
- ATP + Thiamin → AMP + H+ + Thiamine diphosphate in the unknownCompartment2. Thiamin Pyrophosphokinase (Ec 2.7.6.2), encoded by 644042.15.peg.1397_org2.
- ATP + Thiamin → ADP + H+ + Thiamin monophosphate in the unknownCompartment2. thiamine kinase, no gene assigned.
- H2O + Thiamin → 4-Amino-5-hydroxymethyl-2-methylpyrimidine + 4-Methyl-5-(2-hydroxyethyl)-thiazole + H+ in the unknownCompartment2. thiaminase, no gene assigned.
- 4-Methyl-5-(2-hydroxyethyl)-thiazole + ATP → 4-Methyl-5-(2-phosphoethyl)-thiazole + ADP + H+ in the unknownCompartment2. hydroxyethylthiazole kinase, encoded by 644042.15.peg.113_org2.

Genes: 511145.12.peg.4108_org1, 511145.12.peg.4090_org1, 511145.12.peg.2181_org1, 511145.12.peg.2180_org1, 511145.12.peg.4103_org1, 511145.12.peg.4104_org1, 511145.12.peg.4105_org1, 511145.12.peg.4106_org1, 511145.12.peg.1150_org1, 511145.12.peg.433_org1, 511145.12.peg.4107_org1, 644042.15.peg.113_org2, 644042.15.peg.114_org2, 644042.15.peg.1651_org2, 644042.15.peg.1998_org2, 644042.15.peg.1871_org2, 644042.15.peg.1397_org2, 644042.15.peg.115_org2